One subsystem of Escherichia_18 (cgj-tang/MAMBO_MCMC_run), a genome-scale metabolic model of an organism or community that the file does not name: 3 reactions and 3 genes.
The model file names no subsystems; reactions are grouped by the subsystem or pathway that their identifiers have in BiGG, VMH, KEGG or MetaCyc, so a group may be only a fragment of its pathway.

- L-Lysine <-> L-beta-Lysine in the cytosol_0. L-Lysine 2,3-aminomutase (EC 5.4.3.2), encoded by kb|g.1445.peg.3914.
- L-Lysine + H+ -> CO2 + Cadaverine in the cytosol_0. L-Lysine carboxy-lyase (EC 4.1.1.18), encoded by (kb|g.1445.peg.3536) or (kb|g.1445.peg.1346).
- 2-Oxo-6-aminocaproate -> H2O + H+ + delta1-Piperideine-2-carboxylate in the cytosol_0. 6-Amino-2-oxohexanoate cyclation, encoded by unknown gene.

Subsystem: Lysine degradation